Cardiolipin Biosynthesis CL(10:0/i-12:0/18:2(9Z,11Z)/i-20:0) (SMP0180282, PW181974)

Organism: Homo sapiens
Category: Metabolic

Description
Cardiolipin (CL) is an important component of the inner mitochondrial membrane where it constitutes about 20% of the total lipid composition. It is essential for the optimal function of numerous enzymes that are involved in mitochondrial energy metabolism (Wikipedia). Cardiolipin biosynthesis occurs mainly in the mitochondria, but there also exists an alternative synthesis route for CDP-diacylglycerol that takes place in the endoplasmic reticulum. This second route may supplement this pathway. All membrane-localized enzymes are coloured dark green in the image. First, dihydroxyacetone phosphate (or glycerone phosphate) from glycolysis is used by the cytosolic enzyme glycerol-3-phosphate dehydrogenase [NAD(+)] to synthesize sn-glycerol 3-phosphate. Second, the mitochondrial outer membrane enzyme glycerol-3-phosphate acyltransferase esterifies an acyl-group to the sn-1 position of sn-glycerol 3-phosphate to form 1-acyl-sn-glycerol 3-phosphate (lysophosphatidic acid or LPA). Third, the enzyme 1-acyl-sn-glycerol-3-phosphate acyltransferase converts LPA into phosphatidic acid (PA or 1,2-diacyl-sn-glycerol 3-phosphate) by esterifying an acyl-group to the sn-2 position of the glycerol backbone. PA is then transferred to the inner mitochondrial membrane to continue cardiolipin synthesis. Fourth, magnesium-dependent phosphatidate cytidylyltransferase catalyzes the conversion of PA into CDP-diacylglycerol. Fifth, CDP-diacylglycerol--glycerol-3-phosphate 3-phosphatidyltransferase synthesizes phosphatidylglycerophosphate (PGP). Sixth, phosphatidylglycerophosphatase and protein-tyrosine phosphatase dephosphorylates PGP to form phosphatidylglycerol (PG). Last, cardiolipin synthase catalyzes the synthesis of cardiolipin by transferring a phosphatidyl group from a second CDP-diacylglycerol to PG. It requires a divalent metal cation cofactor.

Reactions among these elements
1. Dihydroxyacetone phosphate + NADH => Glycerol 3-phosphate + NAD; catalyst: Glycerol-3-phosphate dehydrogenase [NAD(+)], cytoplasmic (GPD1)
2. Decanoyl-CoA + Glycerol 3-phosphate => Coenzyme A + LysoPA(10:0/0:0); catalyst: Glycerol-3-phosphate acyltransferase (GPAM), glycerol-3-phosphate acyltransferase
3. LysoPA(10:0/0:0) + Isododecanoyl-CoA => Coenzyme A + PA(10:0/i-12:0); catalyst: 1-Acyl-sn-glycerol-3-phosphate acyltransferase epsilon

Proteins
Glycerol-3-phosphate dehydrogenase [NAD(+)], cytoplasmic (GPD1, P21695); 1-Acyl-sn-glycerol-3-phosphate acyltransferase epsilon (AGPAT5, Q9NUQ2); Phosphatidate cytidylyltransferase 2 (CDS2, O95674); CDP-diacylglycerol--glycerol-3-phosphate 3-phosphatidyltransferase, mitochondrial (PGS1, Q32NB8); Phosphatidylglycerophosphatase and protein-tyrosine phosphatase 1 (PTPMT1, Q8WUK0); Cardiolipin synthase (CRLS1, Q9UJA2); Glycerol-3-phosphate acyltransferase

Genes in the diagram
GPAM

Metabolites
CDP-DG(18:2(9Z,11Z)/i-20:0); Coenzyme A; Cytidine monophosphate; Cytidine triphosphate; Decanoyl-CoA; Dihydroxyacetone phosphate; Glycerol 3-phosphate; Hydrogen Ion; Isododecanoyl-CoA; LysoPA(10:0/0:0); NAD; NADH; PA(10:0/i-12:0); PG(16:0/16:0); Phosphate; Pyrophosphate; Water

References
PMID 16678169, PMID 21173190, PMID 22409430, PMID 18238778, PMID 16460752, PMID 24549054, PMID 7772607, PMID 14702039, PMID 17974005